One subsystem of 679191.3 (emmamglass/ProbioticsAndWomensHealth), a genome-scale metabolic model of Prevotella amnii CRIS 21A-A: 3 reactions and 2 genes.
The model file names no subsystems; reactions are grouped by the subsystem or pathway that their identifiers have in BiGG, VMH, KEGG or MetaCyc, so a group may be only a fragment of its pathway.
Identifiers like pmz:HMPREF0659_A5436 are KEGG genes, often of other species, which seem to stand in for this genome's matching genes.

- BIOT + ATP => Biotinyl-5-AMP + PPi in the cytosol. Biotin:CoA ligase (AMP-forming) (EC 6.2.1.11, 6.3.4.10, 6.3.4.11), encoded by pmz:HMPREF0659_A5436.
- Apo-[carboxylase] + Biotinyl-5-AMP <=> Holo-[carboxylase] + AMP + 2 H+ in the cytosol. Biotinyl-5'-AMP:apo-[carboxylase] ligase (AMP-forming) (EC 6.3.4.10, 6.3.4.11, 6.3.4.15), encoded by pmz:HMPREF0659_A5436.
- Pimeloyl-CoA + L-Alanine + H+ <=> 8-Amino-7-oxononanoate + CoA + CO2 in the cytosol. 6-Carboxyhexanoyl-Coa:L-Alanine C-Carboxyhexanoyltransferase (Decarboxylating) (EC 2.3.1.47), encoded by pdn:HMPREF9137_1409.

Subsystem: Biotin metabolism